# Terpenoid backbone biosynthesis - Paenibacillus polymyxa Sb3-1
KEGG pathway ppoy00900
Organism: Paenibacillus polymyxa Sb3-1 (Prokaryotes > Bacteria > Bacilli > Paenibacillus)
Genes are placed on KEGG's reference pathway by orthology. The organism may not use every step.
Class: Metabolism > Metabolism of terpenoids and polyketides

[C5 isoprenoid biosynthesis, non-mevalonate pathway (module M00096, complete in this genome)]
1) D-Glyceraldehyde 3-phosphate + Pyruvate <=> 1-Deoxy-D-xylulose 5-phosphate. Pyruvate + D-Glyceraldehyde 3-phosphate <=> 1-Deoxy-D-xylulose 5-phosphate + CO2 (R05636, EC 2.2.1.7). Catalysed by 1-deoxy-D-xylulose-5-phosphate synthase: RE92_21665.
2) 1-Deoxy-D-xylulose 5-phosphate => 2-C-Methyl-D-erythritol 4-phosphate. 2-C-Methyl-D-erythritol 4-phosphate + NADP+ <=> 1-Deoxy-D-xylulose 5-phosphate + NADPH + H+ (R05688, EC 1.1.1.267). Catalysed by 1-deoxy-D-xylulose-5-phosphate reductoisomerase: RE92_02225.
3) 2-C-Methyl-D-erythritol 4-phosphate => 4-(Cytidine 5'-diphospho)-2-C-methyl-D-erythritol. 2-C-Methyl-D-erythritol 4-phosphate + CTP <=> 4-(Cytidine 5'-diphospho)-2-C-methyl-D-erythritol + Diphosphate (R05633, EC 2.7.7.60). Catalysed by 2-C-methyl-D-erythritol 4-phosphate cytidylyltransferase: RE92_14700.
4) 4-(Cytidine 5'-diphospho)-2-C-methyl-D-erythritol => 2-Phospho-4-(cytidine 5'-diphospho)-2-C-methyl-D-erythritol. 4-(Cytidine 5'-diphospho)-2-C-methyl-D-erythritol + ATP <=> 2-Phospho-4-(cytidine 5'-diphospho)-2-C-methyl-D-erythritol + ADP (R05634, EC 2.7.1.148). Catalysed by 4-diphosphocytidyl-2-C-methyl-D-erythritol kinase: ipk (RE92_11525).
5) 2-Phospho-4-(cytidine 5'-diphospho)-2-C-methyl-D-erythritol => 2-C-Methyl-D-erythritol 2,4-cyclodiphosphate. 2-Phospho-4-(cytidine 5'-diphospho)-2-C-methyl-D-erythritol <=> 2-C-Methyl-D-erythritol 2,4-cyclodiphosphate + CMP (R05637, EC 4.6.1.12). Catalysed by 2-C-methyl-D-erythritol 2,4-cyclodiphosphate synthase: RE92_14705.
6) 2-C-Methyl-D-erythritol 2,4-cyclodiphosphate => 1-Hydroxy-2-methyl-2-butenyl 4-diphosphate. 2-C-Methyl-D-erythritol 2,4-cyclodiphosphate + 2 Reduced ferredoxin <=> 1-Hydroxy-2-methyl-2-butenyl 4-diphosphate + H2O + 2 Oxidized ferredoxin (R08689, EC 1.17.7.1). Catalysed by (E)-4-hydroxy-3-methylbut-2-enyl-diphosphate synthase: RE92_17730. Alternatively: 1-Hydroxy-2-methyl-2-butenyl 4-diphosphate + H2O + Oxidized flavodoxin <=> 2-C-Methyl-D-erythritol 2,4-cyclodiphosphate + Reduced flavodoxin (R10859, EC 1.17.7.3). Catalysed by (E)-4-hydroxy-3-methylbut-2-enyl-diphosphate synthase: RE92_17730.
7) 1-Hydroxy-2-methyl-2-butenyl 4-diphosphate => Isopentenyl diphosphate. 1-Hydroxy-2-methyl-2-butenyl 4-diphosphate + 2 Reduced ferredoxin + 2 H+ <=> Isopentenyl diphosphate + 2 Oxidized ferredoxin + H2O (R05884, EC 1.17.7.4). Catalysed by 4-hydroxy-3-methylbut-2-en-1-yl diphosphate reductase: RE92_04575.
8) Isopentenyl diphosphate <=> Dimethylallyl diphosphate (R01123, EC 5.3.3.2). Catalysed by isopentenyl-diphosphate Delta-isomerase: RE92_13890.

[C10-C20 isoprenoid biosynthesis, bacteria (module M00364, complete in this genome)]
1) Dimethylallyl diphosphate + Isopentenyl diphosphate => Geranyl diphosphate. Dimethylallyl diphosphate + Isopentenyl diphosphate <=> Diphosphate + Geranyl diphosphate (R01658, EC 2.5.1.1). Catalysed by geranylgeranyl diphosphate synthase, type II: RE92_21660.
2) Geranyl diphosphate + Isopentenyl diphosphate => trans,trans-Farnesyl diphosphate. Geranyl diphosphate + Isopentenyl diphosphate <=> Diphosphate + trans,trans-Farnesyl diphosphate (R02003, EC 2.5.1.10). Catalysed by geranylgeranyl diphosphate synthase, type II: RE92_21660.
3) trans,trans-Farnesyl diphosphate + Isopentenyl diphosphate => Geranylgeranyl diphosphate. trans,trans-Farnesyl diphosphate + Isopentenyl diphosphate <=> Diphosphate + Geranylgeranyl diphosphate (R02061, EC 2.5.1.29). Catalysed by geranylgeranyl diphosphate synthase, type II: RE92_21660.

[Further reactions]
Acetyl-CoA <=> Acetoacetyl-CoA. 2 Acetyl-CoA <=> CoA + Acetoacetyl-CoA (R00238, EC 2.3.1.9). Catalysed by acetyl-CoA C-acetyltransferase: RE92_05825.
trans-Anhydromevalonate 5-phosphate => Isopentenyl phosphate. trans-Anhydromevalonate 5-phosphate <=> Isopentenyl phosphate + CO2 (R12895, EC 4.1.1.126). Catalysed by flavin prenyltransferase: RE92_09800, RE92_22090.
1-Hydroxy-2-methyl-2-butenyl 4-diphosphate => Dimethylallyl diphosphate. Dimethylallyl diphosphate + 2 Oxidized ferredoxin + H2O <=> 1-Hydroxy-2-methyl-2-butenyl 4-diphosphate + 2 Reduced ferredoxin + 2 H+ (R08210, EC 1.17.7.4). Catalysed by 4-hydroxy-3-methylbut-2-en-1-yl diphosphate reductase: RE92_04575.
trans,trans-Farnesyl diphosphate => di-trans,poly-cis-Undecaprenyl diphosphate. trans,trans-Farnesyl diphosphate + 8 Isopentenyl diphosphate <=> di-trans,poly-cis-Undecaprenyl diphosphate + 8 Diphosphate (R06447, EC 2.5.1.31). Catalysed by undecaprenyl diphosphate synthase: RE92_02235.
trans,trans-Farnesyl diphosphate => all-trans-Heptaprenyl diphosphate. trans,trans-Farnesyl diphosphate + 4 Isopentenyl diphosphate <=> all-trans-Heptaprenyl diphosphate + 4 Diphosphate (R09247, EC 2.5.1.30). Catalysed by heptaprenyl diphosphate synthase component 1: RE92_22075; heptaprenyl diphosphate synthase component 2: RE92_22100.

[Modules complete in this genome]
C10-C20 isoprenoid biosynthesis, bacteria (M00364)
C5 isoprenoid biosynthesis, non-mevalonate pathway (M00096)
